One subsystem of 698952.3 (emmamglass/Gardnerella_Pangenome), a genome-scale metabolic model of Gardnerella vaginalis 0288E: 16 reactions and 19 genes.
The model file names no subsystems; reactions are grouped by the subsystem or pathway that their identifiers have in BiGG, VMH, KEGG or MetaCyc, so a group may be only a fragment of its pathway.
Identifiers like gvh:HMPREF9231_1385 are KEGG genes, often of other species, which seem to stand in for this genome's matching genes.

reaction | equation | compartment | EC | gene rule | PMID
Galactan Galactohydrolase | H2O => beta D-Galactose | cytosol | 3.2.1.145, 3.2.1.23 | gvh:HMPREF9231_1385 or bbp:BBPR_0482 or arh:AHiyo8_44430 or alus:STSP2_02529 or lrs:PX52LOC_03356 | -
Lactose galactohydrolase | beta-Lactose + H2O <=> beta D-Galactose + ALPHA-D-GLUCOSE | cytosol | 3.2.1.108 | gvh:HMPREF9231_1385 or bbp:BBPR_0482 or alus:STSP2_02529 or lrs:PX52LOC_03356 | -
Sucrose Alpha-Glucohydrolase | Sucrose + H2O <=> D-Fructose + ALPHA-D-GLUCOSE | cytosol | 3.2.1.10, 3.2.1.20, 3.2.1.26 | bpsc:BBPC_1736 or ane:AN27039_2097 or gvh:HMPREF9231_0082 or bfr:BF1397 or aft:BBF96_01660 | -
Melibiose Galactohydrolase | Melibiose + H2O <=> alpha-D-Galactose + ALPHA-D-GLUCOSE | cytosol | 3.2.1.22 | bcor:BCOR_0138 | -
R06070 | Melitose + H2O <=> Sucrose + alpha-D-Galactose | cytosol | 3.2.1.-, 3.2.1.22 | bcor:BCOR_0138 | -
R03634 | Stachyose + H2O <=> Melitose + alpha-D-Galactose | cytosol | 3.2.1.22 | bcor:BCOR_0138 | -
4-epimerase | UDP-glucose <=> UDP-galactose | cytosol | 5.1.3.2 | con:TQ29_09885 or gvg:HMPREF0421_21174 | -
UDPglucose:alpha-D-galactose-1-phosphate uridylyltransferase | UDP-glucose + D-Galactose 1-phosphate <=> UDP-galactose + Glucose-1-phosphate | cytosol | 2.7.7.12 | gvh:HMPREF9231_0439 or gvh:HMPREF9231_0356 | -
UDP-D-galactopyranose furanomutase | UDP-galactose <=> UDP-D-galacto-1,4-furanose | cytosol | 5.4.99.9 | gvg:HMPREF0421_20414 or lacy:A4V08_23345 | -
Manninotriose Galactohydrolase | Manninotriose + H2O <=> Galactose + Melibiose | cytosol | 3.2.1.22 | bcor:BCOR_0138 | -
Galactosylglycerol Galactohydrolase | Galactosylglycerol + H2O <=> Glycerol + Galactose | cytosol | 3.2.1.22 | bcor:BCOR_0138 | -
Melibiitol Galactohydrolase | Melibiitol + H2O <=> Sorbitol + Galactose | cytosol | 3.2.1.22 | bcor:BCOR_0138 | -
Epimelibiose Galactohydrolase | Epimelibiose + H2O <=> D-Mannose + Galactose | cytosol | 3.2.1.22 | bcor:BCOR_0138 | -
3-O-Alpha-D-Galactosyl-1D-Myo-Inositol Galactohydrolase | Galactinol + H2O <=> L-Inositol + Galactose | cytosol | 3.2.1.22 | bcor:BCOR_0138 | -
ATP:D-galactose 1-phosphotransferase | ATP + Galactose <=> D-Galactose 1-phosphate + ADP + H+ | cytosol | 2.7.1.6 | gvg:HMPREF0421_21182 | -
Protein-N(pai)-phosphohistidine:sugar N(pai)-phosphotransferase | beta-Lactose + Protein N-pros-phosphohistidine <=> Lactose-6-phosphate + Protein histidine | cytosol | 2.7.1.69 | erm:EYR00_14535 | -

Genes: bpsc:BBPC_1736, ane:AN27039_2097, gvh:HMPREF9231_0082, bfr:BF1397, aft:BBF96_01660, gvh:HMPREF9231_1385, bbp:BBPR_0482, arh:AHiyo8_44430, alus:STSP2_02529, lrs:PX52LOC_03356, con:TQ29_09885, gvg:HMPREF0421_21174, bcor:BCOR_0138, gvg:HMPREF0421_21182, gvh:HMPREF9231_0439, gvh:HMPREF9231_0356, gvg:HMPREF0421_20414, lacy:A4V08_23345, erm:EYR00_14535

Subsystem: Galactose metabolism